1496.2550.PATRIC.KEGGprot.bhi (csbl/cdifficile_diet_interactions): Drug metabolism - other enzymes
Organism: an organism or community that the file does not name
8 reactions and 14 genes.
The model file names no subsystems; reactions are grouped by the subsystem or pathway that their identifiers have in BiGG, VMH, KEGG or MetaCyc, so a group may be only a fragment of its pathway.
Identifiers like ial:IALB_0134 are KEGG genes, often of other species, which seem to stand in for this genome's matching genes.

reaction | equation | compartment | EC | gene rule | PMID
rxn11760_c: ATP:5-fluorouridine 5'-phosphotransferase | 5-Fluorouridine + ATP <-> 5-Fluorouridine monophosphate + ADP + H+ | cytosol | 2.7.1.48 | ial:IALB_0134 or cdc:CD196_0498 | -
rxn11766_c: 6-Methylthiopurine 5'-Monophosphate Ribonucleotide:Diphosphate Phospho-D-Ribosyltransferase | 6-Methylmercaptopurine + PRPP <-> 6-Methylthioinosine-5'-monophosphate + PPi + H+ | cytosol | 2.4.2.8 | cdf:CD630_26910 or cdc:CD196_3045 | -
rxn11765_c: 6-Thioinosine 5'-Monophosphate:Diphosphate Phospho-D-Ribosyltransferase | Mercaptopurine + PRPP <-> 6-Thioinosine 5'-monophosphate + PPi + H+ | cytosol | 2.4.2.8 | cdf:CD630_26910 or cdc:CD196_3045 | -
rxn11768_c: 6-thioinosine 5'-monophosphate:NAD+ oxidoreductase | 6-Thioinosine 5'-monophosphate + H2O + NAD <-> 6-Thioxanthine 5'-monophosphate + NADH + H+ | cytosol | 1.1.1.205 | nir:NSED_00660 or mka:MK1600 or mru:mru_1208 or mfs:MFS40622_0148 or cdf:CD630_23350 | -
rxn11772_c: 6-Thioxanthine 5'-Monophosphate:L-Glutamine Amido-Ligase (Amp-Forming) | H2O + ATP + L-Glutamine + 6-Thioxanthine 5'-monophosphate <-> 6-Thioguanosine monophosphate + PPi + AMP + L-Glutamate + 3 H+ | cytosol | 6.3.5.2 | cdc:CD196_0211 | -
rxn11773_c: 6-Thioguanosine Monophosphate:Diphosphate Phospho-D-Ribosyltransferase | Thioguanine + PRPP <-> PPi + H+ + 6-Thioguanosine monophosphate | cytosol | 2.4.2.8 | cdf:CD630_26910 or cdc:CD196_3045 | -
rxn11755_c: 5,6-dihydro-5-fluorouracil amidohydrolase | 5-Fluorodihydrouracil + H2O <-> 2-Fluoro-3-ureidopropionic acid + H+ | cytosol | 3.5.2.2 | cdf:CD630_31780 or cdc:CD196_1947 | -
rxn11749_c: 5'-deoxy-5-fluorocytidine aminohydrolase | 5'-Deoxy-5-fluorocytidine + H2O + H+ <-> Doxifluridine + NH3 | cytosol | 3.5.4.5 | cdf:CD630_24380 or cdc:CD196_0730 | -

Genes: nir:NSED_00660, mka:MK1600, mru:mru_1208, mfs:MFS40622_0148, cdf:CD630_23350, cdc:CD196_0211, ial:IALB_0134, cdc:CD196_0498, cdf:CD630_26910, cdc:CD196_3045, cdf:CD630_31780, cdc:CD196_1947, cdf:CD630_24380, cdc:CD196_0730